Achromobacter xylosoxidans GCA_001298935.1 (cristalzucsd/Achromobacter_xylosoxidans): Glycerophospholipid metabolism (part 1 of 2)
Organism: Achromobacter xylosoxidans
159 reactions and 31 genes.
The model file names no subsystems; reactions are grouped by the subsystem or pathway that their identifiers have in BiGG, VMH, KEGG or MetaCyc, so a group may be only a fragment of its pathway.

1. Glycerophosphodiester phosphodiesterase (Glycerophosphocholine) (GPDDA1), EC 3.1.4.46, 3.1.4.2
   Sn-Glycero-3-phosphocholine + H2O → H+ + Glycerol 3-phosphate + Choline  (cytoplasm)
   Genes: G_CUI71553__46__1 [CUI71553.1]

2. Phosphatidylglycerol synthase (n-C18:0) (PGSA180), EC 2.7.8.5
   Glycerol 3-phosphate + CDP-1,2-dioctadecanoylglycerol → H+ + CMP + Phosphatidylglycerophosphate (dioctadecanoyl, n-C18:0)  (cytoplasm)
   Genes: G_CUJ70535__46__1 [CUJ70535.1]

3. Phosphatidylglycerol phosphate phosphatase (n-C18:0) (PGPP180), EC 3.1.3.27
   H2O + Phosphatidylglycerophosphate (dioctadecanoyl, n-C18:0) → Phosphate + Phosphatidylglycerol (dioctadecanoyl, n-C18:0)  (cytoplasm)
   Genes: G_CUI86615__46__1 [CUI86615.1]

4. Glycerol-3-phosphate acyltransferase (C14:1) (G3PAT141), EC 2.3.1.15
   Glycerol 3-phosphate + Cis-tetradec-7-enoyl-[acyl-carrier protein] (n-C14:1) → 1-tetradec-7-enoyl-sn-glycerol 3-phosphate + Acyl carrier protein  (cytoplasm)
   Genes: G_CUI35679__46__1 [CUI35679.1]

5. 1-tetradec-7-enoyl-sn-glycerol 3-phosphate O-acyltransferase (n-C14:1) (AGPAT141), EC 2.3.1.51
   Cis-tetradec-7-enoyl-[acyl-carrier protein] (n-C14:1) + 1-tetradec-7-enoyl-sn-glycerol 3-phosphate → 1,2-ditetradec-7-enoyl-sn-glycerol 3-phosphate + Acyl carrier protein  (cytoplasm)
   Genes: G_CUJ73036__46__1 [CUJ73036.1] or G_CUI49568__46__1 [CUI49568.1]

6. CDP-diacylglycerol synthetase (n-C14:1) (DASYN141), EC 2.7.7.41
   H+ + 1,2-ditetradec-7-enoyl-sn-glycerol 3-phosphate + CTP → CDP-1,2-ditetradec-7-enoylglycerol + Diphosphate  (cytoplasm)
   Genes: G_CUI75977__46__1 [CUI75977.1]

7. Phosphatidylglycerol synthase (n-C14:1) (PGSA141)
   Glycerol 3-phosphate + CDP-1,2-ditetradec-7-enoylglycerol → Phosphatidylglycerophosphate (ditetradec-7-enoyl, n-C14:1) + H+ + CMP  (cytoplasm)
   Genes: G_CUJ38493__46__1 [CUJ38493.1]

8. Phosphatidylglycerol phosphate phosphatase (n-C14:1) (PGPP141)
   Phosphatidylglycerophosphate (ditetradec-7-enoyl, n-C14:1) + H2O → Phosphate + Phosphatidylglycerol (ditetradec-7-enoyl, n-C14:1)  (cytoplasm)
   Genes: G_CUI86615__46__1 [CUI86615.1]

9. Phosphatidylserine syntase (n-C14:1) (PSSA141)
   L-Serine + CDP-1,2-ditetradec-7-enoylglycerol → H+ + CMP + Phosphatidylserine (ditetradec-7-enoyl, n-C14:1)  (cytoplasm)
   Genes: G_CUI42667__46__1 [CUI42667.1]

10. Phosphatidylserine decarboxylase (n-C14:1) (PSD141)
   H+ + Phosphatidylserine (ditetradec-7-enoyl, n-C14:1) → Phosphatidylethanolamine (ditetradec-7-enoyl, n-C14:1) + CO2  (cytoplasm)
   Genes: G_CUI68490__46__1 [CUI68490.1]

11. Glycerol-3-phosphate acyltransferase (C18:1) (G3PAT181), EC 2.3.1.15
   Glycerol 3-phosphate + Cis-octadec-11-enoyl-[acyl-carrier protein] (n-C18:1) → 1-octadec-11-enoyl-sn-glycerol 3-phosphate + Acyl carrier protein  (cytoplasm)
   Genes: G_CUI35679__46__1 [CUI35679.1]

12. 1-octadec-7-enoyl-sn-glycerol 3-phosphate O-acyltransferase (n-C18:1) (AGPAT181), EC 2.3.1.51
   1-octadec-11-enoyl-sn-glycerol 3-phosphate + Cis-octadec-11-enoyl-[acyl-carrier protein] (n-C18:1) → 1,2-dioctadec-11-enoyl-sn-glycerol 3-phosphate + Acyl carrier protein  (cytoplasm)
   Genes: G_CUJ73036__46__1 [CUJ73036.1] or G_CUI49568__46__1 [CUI49568.1]

13. CDP-diacylglycerol synthetase (n-C18:1) (DASYN181), EC 2.7.7.41
   H+ + 1,2-dioctadec-11-enoyl-sn-glycerol 3-phosphate + CTP → Diphosphate + CDP-1,2-dioctadec-11-enoylglycerol  (cytoplasm)
   Genes: G_CUI75977__46__1 [CUI75977.1]

14. Phosphatidylglycerol synthase (n-C18:1) (PGSA181), EC 2.7.8.5
   Glycerol 3-phosphate + CDP-1,2-dioctadec-11-enoylglycerol → H+ + CMP + Phosphatidylglycerophosphate (dioctadec-11-enoyl, n-C18:1)  (cytoplasm)
   Genes: G_CUJ70535__46__1 [CUJ70535.1]

15. Phosphatidylglycerol phosphate phosphatase (n-C18:1) (PGPP181), EC 3.1.3.27
   H2O + Phosphatidylglycerophosphate (dioctadec-11-enoyl, n-C18:1) → Phosphate + Phosphatidylglycerol (dioctadec-11-enoyl, n-C18:1)  (cytoplasm)
   Genes: G_CUI86615__46__1 [CUI86615.1]

16. Cyclopropane fatty acid synthase (Phosphatidylglycerol, n-C18:0) (CFAS180G), EC 2.1.1.79
   2 S-Adenosyl-L-methionine + Phosphatidylglycerol (dioctadec-11-enoyl, n-C18:1) → 2 H+ + 2 S-Adenosyl-L-homocysteine + Cyclopropane phosphatidylglycerol (dioctadec-11,12-cyclo-anoyl, n-C18:0 cyclo)  (cytoplasm)
   Genes: G_CUJ00499__46__1 [CUJ00499.1] or G_CUJ69928__46__1 [CUJ69928.1]

17. Phosphatidylserine syntase (n-C18:1) (PSSA181), EC 2.7.8.8
   L-Serine + CDP-1,2-dioctadec-11-enoylglycerol → H+ + Phosphatidylserine (dioctadec-11-enoyl, n-C18:1) + CMP  (cytoplasm)
   Genes: G_CUI42667__46__1 [CUI42667.1]

18. Phosphatidylserine decarboxylase (n-C18:1) (PSD181), EC 4.1.1.65
   H+ + Phosphatidylserine (dioctadec-11-enoyl, n-C18:1) → Phosphatidylethanolamine (dioctadec-11-enoyl, n-C18:1) + CO2  (cytoplasm)
   Genes: G_CUI68490__46__1 [CUI68490.1]

19. Cyclopropane fatty acid synthase (Phosphatidylethanolamine, n-C18:0) (CFAS180E), EC 2.1.1.79
   2 S-Adenosyl-L-methionine + Phosphatidylethanolamine (dioctadec-11-enoyl, n-C18:1) → 2 H+ + 2 S-Adenosyl-L-homocysteine + Cyclopropane phosphatidylethanolamine (dioctadec-11,12-cyclo-anoyl, n-C18:0 cyclo)  (cytoplasm)
   Genes: G_CUJ00499__46__1 [CUJ00499.1] or G_CUJ69928__46__1 [CUJ69928.1]

20. Glycerol-3-phosphate acyltransferase (C14:0) (G3PAT140), EC 2.3.1.15
   Glycerol 3-phosphate + Myristoyl-ACP (n-C14:0ACP) → 1-tetradecanoyl-sn-glycerol 3-phosphate + Acyl carrier protein  (cytoplasm)
   Genes: G_CUI35805__46__1 [CUI35805.1]

21. 1-tetradecanoyl-sn-glycerol 3-phosphate O-acyltransferase (n-C14:0) (AGPAT140), EC 2.3.1.51
   1-tetradecanoyl-sn-glycerol 3-phosphate + Myristoyl-ACP (n-C14:0ACP) → 1,2-ditetradecanoyl-sn-glycerol 3-phosphate + Acyl carrier protein  (cytoplasm)
   Genes: G_CUJ73036__46__1 [CUJ73036.1] or G_CUI49568__46__1 [CUI49568.1]

22. CDP-diacylglycerol synthetase (n-C14:0) (DASYN140), EC 2.7.7.41
   H+ + CTP + 1,2-ditetradecanoyl-sn-glycerol 3-phosphate → CDP-1,2-ditetradecanoylglycerol + Diphosphate  (cytoplasm)
   Genes: G_CUI75977__46__1 [CUI75977.1]

23. Phosphatidylglycerol synthase (n-C14:0) (PGSA140)
   Glycerol 3-phosphate + CDP-1,2-ditetradecanoylglycerol → H+ + Phosphatidylglycerophosphate (ditetradecanoyl, n-C14:0) + CMP  (cytoplasm)
   Genes: G_CUJ70535__46__1 [CUJ70535.1]

24. Phosphatidylglycerol phosphate phosphatase (n-C14:0) (PGPP140)
   Phosphatidylglycerophosphate (ditetradecanoyl, n-C14:0) + H2O → Phosphate + Phosphatidylglycerol (ditetradecanoyl, n-C14:0)  (cytoplasm)
   Genes: G_CUI86615__46__1 [CUI86615.1]

25. Glycerol-3-phosphate acyltransferase (C16:0) (G3PAT160), EC 2.3.1.15
   Glycerol 3-phosphate + Palmitoyl-ACP (n-C16:0ACP) → 1-hexadecanoyl-sn-glycerol 3-phosphate + Acyl carrier protein  (cytoplasm)
   Genes: G_CUI35679__46__1 [CUI35679.1]

26. 1-hexadecanoyl-sn-glycerol 3-phosphate O-acyltransferase (n-C16:0) (AGPAT160), EC 2.3.1.51
   1-hexadecanoyl-sn-glycerol 3-phosphate + Palmitoyl-ACP (n-C16:0ACP) → 1,2-dihexadecanoyl-sn-glycerol 3-phosphate + Acyl carrier protein  (cytoplasm)
   Genes: G_CUJ73036__46__1 [CUJ73036.1] or G_CUI49568__46__1 [CUI49568.1]

27. CDP-diacylglycerol synthetase (n-C16:0) (DASYN160), EC 2.7.7.41
   1,2-dihexadecanoyl-sn-glycerol 3-phosphate + H+ + CTP → Diphosphate + CDP-1,2-dihexadecanoylglycerol  (cytoplasm)
   Genes: G_CUI75977__46__1 [CUI75977.1]

28. Phosphatidylglycerol synthase (n-C16:0) (PGSA160), EC 2.7.8.5
   Glycerol 3-phosphate + CDP-1,2-dihexadecanoylglycerol → H+ + Phosphatidylglycerophosphate (dihexadecanoyl, n-C16:0) + CMP  (cytoplasm)
   Genes: G_CUJ70535__46__1 [CUJ70535.1]

29. Phosphatidylglycerol phosphate phosphatase (n-C16:0) (PGPP160), EC 3.1.3.27
   Phosphatidylglycerophosphate (dihexadecanoyl, n-C16:0) + H2O → Phosphate + Phosphatidylglycerol (dihexadecanoyl, n-C16:0)  (cytoplasm)
   Genes: G_CUI86615__46__1 [CUI86615.1]

30. Phosphatidylserine syntase (n-C16:0) (PSSA160), EC 2.7.8.8
   L-Serine + CDP-1,2-dihexadecanoylglycerol → H+ + Phosphatidylserine (dihexadecanoyl, n-C16:0) + CMP  (cytoplasm)
   Genes: G_CUI42667__46__1 [CUI42667.1]

31. Phosphatidylserine decarboxylase (n-C16:0) (PSD160), EC 4.1.1.65
   H+ + Phosphatidylserine (dihexadecanoyl, n-C16:0) → Phosphatidylethanolamine (dihexadecanoyl, n-C16:0) + CO2  (cytoplasm)
   Genes: G_CUI68490__46__1 [CUI68490.1]

32. Glycerol-3-phosphate acyltransferase (C16:1) (G3PAT161), EC 2.3.1.15
   Glycerol 3-phosphate + Cis-hexadec-9-enoyl-[acyl-carrier protein] (n-C16:1) → 1-hexadec-9-enoyl-sn-glycerol 3-phosphate + Acyl carrier protein  (cytoplasm)
   Genes: G_CUI35679__46__1 [CUI35679.1]

33. 1-hexadec-7-enoyl-sn-glycerol 3-phosphate O-acyltransferase (n-C16:1) (AGPAT161), EC 2.3.1.51
   Cis-hexadec-9-enoyl-[acyl-carrier protein] (n-C16:1) + 1-hexadec-9-enoyl-sn-glycerol 3-phosphate → 1,2-dihexadec-9-enoyl-sn-glycerol 3-phosphate + Acyl carrier protein  (cytoplasm)
   Genes: G_CUJ73036__46__1 [CUJ73036.1] or G_CUI49568__46__1 [CUI49568.1]

34. CDP-diacylglycerol synthetase (n-C16:1) (DASYN161), EC 2.7.7.41
   H+ + CTP + 1,2-dihexadec-9-enoyl-sn-glycerol 3-phosphate → CDP-1,2-dihexadec-9-enoylglycerol + Diphosphate  (cytoplasm)
   Genes: G_CUI75977__46__1 [CUI75977.1]

35. Phosphatidylserine syntase (n-C16:1) (PSSA161), EC 2.7.8.8
   CDP-1,2-dihexadec-9-enoylglycerol + L-Serine → H+ + Phosphatidylserine (dihexadec-9-enoyl, n-C16:1) + CMP  (cytoplasm)
   Genes: G_CUI42667__46__1 [CUI42667.1]

36. Phosphatidylserine decarboxylase (n-C16:1) (PSD161), EC 4.1.1.65
   H+ + Phosphatidylserine (dihexadec-9-enoyl, n-C16:1) → Phosphatidylethanolamine (dihexadec-9enoyl, n-C16:1) + CO2  (cytoplasm)
   Genes: G_CUI68490__46__1 [CUI68490.1]

37. Cyclopropane fatty acid synthase (Phosphatidylethanolamine, n-C16:0) (CFAS160E), EC 2.1.1.79
   2 S-Adenosyl-L-methionine + Phosphatidylethanolamine (dihexadec-9enoyl, n-C16:1) → 2 H+ + Cyclopropane phosphatidylethanolamine (dihexadec-9,10-cyclo-anoyl, n-C16:0 cyclo) + 2 S-Adenosyl-L-homocysteine  (cytoplasm)
   Genes: G_CUJ00499__46__1 [CUJ00499.1] or G_CUJ69928__46__1 [CUJ69928.1]

38. Phosphatidylglycerol synthase (n-C16:1) (PGSA161), EC 2.7.8.5
   CDP-1,2-dihexadec-9-enoylglycerol + Glycerol 3-phosphate → H+ + Phosphatidylglycerophosphate (dihexadec-9-enoyl, n-C16:1) + CMP  (cytoplasm)
   Genes: G_CUJ70535__46__1 [CUJ70535.1]

39. Phosphatidylglycerol phosphate phosphatase (n-C16:1) (PGPP161), EC 3.1.3.27
   Phosphatidylglycerophosphate (dihexadec-9-enoyl, n-C16:1) + H2O → Phosphatidylglycerol (dihexadec-9-enoyl, n-C16:1) + Phosphate  (cytoplasm)
   Genes: G_CUI86615__46__1 [CUI86615.1]

40. Cyclopropane fatty acid synthase (Phosphatidylglycerol, n-C16:0) (CFAS160G), EC 2.1.1.79
   Phosphatidylglycerol (dihexadec-9-enoyl, n-C16:1) + 2 S-Adenosyl-L-methionine → 2 H+ + 2 S-Adenosyl-L-homocysteine + Cyclopropane phosphatidylglycerol (dihexadec-9,10-cyclo-anoyl, n-C16:0 cyclo)  (cytoplasm)
   Genes: G_CUJ00499__46__1 [CUJ00499.1] or G_CUJ69928__46__1 [CUJ69928.1]

41. Glycerol-3-phosphate acyltransferase (C12:0) (G3PAT120), EC 2.3.1.15
   Glycerol 3-phosphate + Dodecanoyl-ACP (n-C12:0ACP) → 1-dodecanoyl-sn-glycerol 3-phosphate + Acyl carrier protein  (cytoplasm)
   Genes: G_CUI35679__46__1 [CUI35679.1]

42. 1-tetradecanoyl-sn-glycerol 3-phosphate O-acyltransferase (n-C12:0) (AGPAT120), EC 2.3.1.51
   Dodecanoyl-ACP (n-C12:0ACP) + 1-dodecanoyl-sn-glycerol 3-phosphate → 1,2-didodecanoyl-sn-glycerol 3-phosphate + Acyl carrier protein  (cytoplasm)
   Genes: G_CUJ73036__46__1 [CUJ73036.1] or G_CUI49568__46__1 [CUI49568.1]

43. CDP-diacylglycerol synthetase (n-C12:0) (DASYN120), EC 2.7.7.41
   H+ + CTP + 1,2-didodecanoyl-sn-glycerol 3-phosphate → CDP-1,2-didodecanoylglycerol + Diphosphate  (cytoplasm)
   Genes: G_CUI75977__46__1 [CUI75977.1]

44. Phosphatidylglycerol synthase (n-C12:0) (PGSA120), EC 2.7.8.5
   CDP-1,2-didodecanoylglycerol + Glycerol 3-phosphate → H+ + CMP + Phosphatidylglycerophosphate (didodecanoyl, n-C12:0)  (cytoplasm)
   Genes: G_CUJ70535__46__1 [CUJ70535.1]

45. Phosphatidylglycerol phosphate phosphatase (n-C14:0) (PGPP120), EC 3.1.3.27
   H2O + Phosphatidylglycerophosphate (didodecanoyl, n-C12:0) → Phosphate + Phosphatidylglycerol (didodecanoyl, n-C12:0)  (cytoplasm)
   Genes: G_CUI86615__46__1 [CUI86615.1]

46. Phosphatidylserine syntase (n-C12:0) (PSSA120), EC 2.7.8.8
   CDP-1,2-didodecanoylglycerol + L-Serine → H+ + Phosphatidylserine (didodecanoyl, n-C12:0) + CMP  (cytoplasm)
   Genes: G_CUI42667__46__1 [CUI42667.1]

47. Phosphatidylserine decarboxylase (n-C12:0) (PSD120), EC 4.1.1.65
   H+ + Phosphatidylserine (didodecanoyl, n-C12:0) → Phosphatidylethanolamine (didodecanoyl, n-C12:0) + CO2  (cytoplasm)
   Genes: G_CUI68490__46__1 [CUI68490.1]

48. Acyl-phosphate:glycerol-3-phosphate acyltransferase (C12:0) (APG3PAT120)
   Glycerol 3-phosphate + Dodecanoly-phosphate (n-C12:0) → H+ + Phosphate + 1-dodecanoyl-sn-glycerol 3-phosphate  (cytoplasm)
   Genes: G_CUI72030__46__1 [CUI72030.1]

49. Acyl-phosphate:glycerol-3-phosphate acyltransferase (C18:0) (APG3PAT180)
   Glycerol 3-phosphate + Octadecanoyl-phosphate (n-C18:0) → H+ + Phosphate + 1-octadecanoyl-sn-glycerol 3-phosphate  (cytoplasm)
   Genes: G_CUI72030__46__1 [CUI72030.1]

50. 1-octadecanoyl-sn-glycerol 3-phosphate O-acyltransferase (n-C18:0) (AGPAT180), EC 2.3.1.51
   Octadecanoyl-ACP (n-C18:0ACP) + 1-octadecanoyl-sn-glycerol 3-phosphate → 1,2-dioctadecanoyl-sn-glycerol 3-phosphate + Acyl carrier protein  (cytoplasm)
   Genes: G_CUJ73036__46__1 [CUJ73036.1] or G_CUI49568__46__1 [CUI49568.1]

51. CDP-diacylglycerol synthetase (n-C18:0) (DASYN180), EC 2.7.7.41
   H+ + CTP + 1,2-dioctadecanoyl-sn-glycerol 3-phosphate → CDP-1,2-dioctadecanoylglycerol + Diphosphate  (cytoplasm)
   Genes: G_CUI75977__46__1 [CUI75977.1]

52. Phosphatidylserine syntase (n-C18:0) (PSSA180), EC 2.7.8.8
   L-Serine + CDP-1,2-dioctadecanoylglycerol → H+ + Phosphatidylserine (dioctadecanoyl, n-C18:0) + CMP  (cytoplasm)
   Genes: G_CUI42667__46__1 [CUI42667.1]

53. Phosphatidylserine decarboxylase (n-C18:0) (PSD180), EC 4.1.1.65
   H+ + Phosphatidylserine (dioctadecanoyl, n-C18:0) → Phosphatidylethanolamine (dioctadecanoyl, n-C18:0) + CO2  (cytoplasm)
   Genes: G_CUI68490__46__1 [CUI68490.1]

54. Acyl-phosphate:glycerol-3-phosphate acyltransferase (C16:1) (APG3PAT161)
   Glycerol 3-phosphate + Hexadecanoyl-phosphate (n-C16:1) → H+ + Phosphate + 1-hexadec-9-enoyl-sn-glycerol 3-phosphate  (cytoplasm)
   Genes: G_CUI72030__46__1 [CUI72030.1]

55. Acyl-phosphate:glycerol-3-phosphate acyltransferase (C16:0) (APG3PAT160)
   Glycerol 3-phosphate + Hexadecanoyl-phosphate (n-C16:0) → H+ + 1-hexadecanoyl-sn-glycerol 3-phosphate + Phosphate  (cytoplasm)
   Genes: G_CUI72030__46__1 [CUI72030.1]

56. Acyl-phosphate:glycerol-3-phosphate acyltransferase (C18:1) (APG3PAT181)
   Glycerol 3-phosphate + Octadecanoyl-phosphate (n-C18:1) → 1-octadec-11-enoyl-sn-glycerol 3-phosphate + H+ + Phosphate  (cytoplasm)
   Genes: G_CUI72030__46__1 [CUI72030.1]

57. Acyl-phosphate:glycerol-3-phosphate acyltransferase (C14:1) (APG3PAT141)
   Glycerol 3-phosphate + Tetradecanoyl-phosphate (n-C14:1) → H+ + Phosphate + 1-tetradec-7-enoyl-sn-glycerol 3-phosphate  (cytoplasm)
   Genes: G_CUI72030__46__1 [CUI72030.1]

58. Acyl-phosphate:glycerol-3-phosphate acyltransferase (C14:0) (APG3PAT140)
   Glycerol 3-phosphate + Tetradecanoyl-phosphate (n-C14:0) → H+ + Phosphate + 1-tetradecanoyl-sn-glycerol 3-phosphate  (cytoplasm)
   Genes: G_CUI72030__46__1 [CUI72030.1]

59. Glycerol-3-phosphate acyltransferase (C18:0) (G3PAT180), EC 2.3.1.15
   Glycerol 3-phosphate + Octadecanoyl-ACP (n-C18:0ACP) → 1-octadecanoyl-sn-glycerol 3-phosphate + Acyl carrier protein  (cytoplasm)
   Genes: G_CUI72030__46__1 [CUI72030.1]

60. Glycerophosphodiester phosphodiesterase (Glycerophosphoinositol) (GPDDA5), EC 3.1.4.44
   H2O + Sn-Glycero-3-phospho-1-inositol → H+ + Glycerol 3-phosphate + Myo-Inositol  (cytoplasm)
   Genes: G_CUI71553__46__1 [CUI71553.1]

61. Glycerophosphodiester phosphodiesterase (Glycerophosphocholine) (GPDDA1pp), EC 3.1.4.46, 3.1.4.2
   H2O + Sn-Glycero-3-phosphocholine → H+ + Choline + Glycerol 3-phosphate  (periplasm)
   Genes: G_CUI71553__46__1 [CUI71553.1]

62. Glycerophosphodiester phosphodiesterase (Glycerophosphoserine) (GPDDA3pp), EC 3.1.4.46
   H2O + Glycerophosphoserine → H+ + L-Serine + Glycerol 3-phosphate  (periplasm)
   Genes: G_CUI71553__46__1 [CUI71553.1]

63. Glycerophosphodiester phosphodiesterase (Glycerophosphoglycerol) (GPDDA4), EC 3.1.4.46
   Glycerophosphoglycerol + H2O → H+ + Glycerol 3-phosphate + Glycerol  (cytoplasm)
   Genes: G_CUI71553__46__1 [CUI71553.1]

64. Lysophospholipase L2 (2-acylglycerophosphoethanolamine, n-C18:0) (LPLIPAL2E180), EC 3.1.1.5
   H2O + 2-Acyl-sn-glycero-3-phosphoethanolamine (n-C18:0) → H+ + Octadecanoate (n-C18:0) + Sn-Glycero-3-phosphoethanolamine  (cytoplasm)
   Genes: G_CUJ61041__46__1 [CUJ61041.1]

65. Glycerophosphodiester phosphodiesterase (Glycerophosphoethanolamine) (GPDDA2), EC 3.1.4.46, 3.1.4.2
   Sn-Glycero-3-phosphoethanolamine + H2O → H+ + Glycerol 3-phosphate + Ethanolamine  (cytoplasm)
   Genes: G_CUI71553__46__1 [CUI71553.1]

66. 2-acyl-glycerophospho-glycerol acyltransferase (n-C18:0) (2AGPGAT180)
   Octadecanoate (n-C18:0) + 2-Acyl-sn-glycero-3-phosphoglycerol (n-C18:0) + ATP → Diphosphate + Phosphatidylglycerol (dioctadecanoyl, n-C18:0) + AMP  (cytoplasm)
   Genes: G_CUJ72779__46__1 [CUJ72779.1]

67. 2-acyl-glycerophospho-ethanolamine acyltransferase (n-C18:0) (2AGPEAT180), EC 2.3.1.40
   Octadecanoate (n-C18:0) + ATP + 2-Acyl-sn-glycero-3-phosphoethanolamine (n-C18:0) → Diphosphate + Phosphatidylethanolamine (dioctadecanoyl, n-C18:0) + AMP  (cytoplasm)
   Genes: G_CUI50821__46__1 [CUI50821.1] or G_CUJ10655__46__1 [CUJ10655.1] or G_CUJ70185__46__1 [CUJ70185.1] or G_CUJ72325__46__1 [CUJ72325.1] or G_CUJ44006__46__1 [CUJ44006.1] or G_CUJ72779__46__1 [CUJ72779.1]

68. Apolipoprotein N-acyltransferase (phosphatidylethanolamine, periplasm) (ALPATE160pp)
   Applipoprotein + Phosphatidylethanolamine (dihexadecanoyl, n-C16:0) → Lipoprotein + 2-Acyl-sn-glycero-3-phosphoethanolamine (n-C16:0)  (periplasm)
   Genes: G_CUJ46403__46__1 [CUJ46403.1]

69. Phosphatidylglycerol phosphate phosphatase (periplasm, n-C14:0) (PGPP140pp)
   H2O + Phosphatidylglycerophosphate (ditetradecanoyl, n-C14:0) → Phosphatidylglycerol (ditetradecanoyl, n-C14:0) + Phosphate  (periplasm)
   Genes: G_CUI86615__46__1 [CUI86615.1]

70. Cardiolipin synthase (periplasmic, n-C14:0) (CLPNS140pp)
   2 Phosphatidylglycerol (ditetradecanoyl, n-C14:0) ⇌ Cardiolipin (tetratetradecanoyl, n-C14:0) + Glycerol  (periplasm)
   Genes: G_CUJ14163__46__1 [CUJ14163.1] or G_CUJ38444__46__1 [CUJ38444.1] or G_CUJ63443__46__1 [CUJ63443.1]

71. Cardiolipin synthase (periplasmic, n-C18:1) (CLPNS181pp)
   2 Phosphatidylglycerol (dioctadec-11-enoyl, n-C18:1) ⇌ Glycerol + Cardiolipin (tetraoctadec-11-enoyl, n-C18:1)  (periplasm)
   Genes: G_CUJ14163__46__1 [CUJ14163.1] or G_CUJ63443__46__1 [CUJ63443.1]

72. Cardiolipin synthase (periplasmic, n-C14:1) (CLPNS141pp)
   2 Phosphatidylglycerol (ditetradec-7-enoyl, n-C14:1) ⇌ Cardiolipin (tetratetradec-7-enoyl, n-C14:1) + Glycerol  (periplasm)
   Genes: G_CUJ14163__46__1 [CUJ14163.1] or G_CUJ38444__46__1 [CUJ38444.1] or G_CUJ63443__46__1 [CUJ63443.1]

73. Cardiolipin synthase (periplasmic, n-C16:1) (CLPNS161pp)
   2 Phosphatidylglycerol (dihexadec-9-enoyl, n-C16:1) ⇌ Glycerol + Cardiolipin (tetrahexadec-9-enoyl, n-C16:1)  (periplasm)

74. Cardiolipin hydrolase (periplasm, n-C16:1) (CLPNH161pp)
   H2O + Cardiolipin (tetrahexadec-9-enoyl, n-C16:1) → H+ + 1,2-dihexadec-9-enoyl-sn-glycerol 3-phosphate + Phosphatidylglycerol (dihexadec-9-enoyl, n-C16:1)  (periplasm)

75. Cardiolipin synthase (periplasmic, n-C18:0) (CLPNS180pp)
   2 Phosphatidylglycerol (dioctadecanoyl, n-C18:0) ⇌ Glycerol + Cardiolipin (tetraoctadecanoyl, n-C18:0)  (periplasm)
   Genes: G_CUJ14163__46__1 [CUJ14163.1]

76. Cardiolipin synthase (periplasmic, n-C12:0) (CLPNS120pp)
   2 Phosphatidylglycerol (didodecanoyl, n-C12:0) ⇌ Cardiolipin (tetradodecanoyl, n-C12:0) + Glycerol  (periplasm)
   Genes: G_CUJ14163__46__1 [CUJ14163.1]

77. Cardiolipin synthase (periplasmic, n-C16:0) (CLPNS160pp)
   2 Phosphatidylglycerol (dihexadecanoyl, n-C16:0) ⇌ Glycerol + Cardiolipin (tetrahexadecanoyl, n-C16:0)  (periplasm)
   Genes: G_CUJ14163__46__1 [CUJ14163.1]

78. Phosphatidylglycerol phosphate phosphatase (periplasm, n-C14:1) (PGPP141pp)
   H2O + Phosphatidylglycerophosphate (ditetradec-7-enoyl, n-C14:1) → Phosphatidylglycerol (ditetradec-7-enoyl, n-C14:1) + Phosphate  (periplasm)
   Genes: G_CUI86615__46__1 [CUI86615.1]

79. Phospholipase A2 (phosphatidylglycerol, n-C14:1) (periplasm) (PLIPA2G141pp)
   H2O + Phosphatidylglycerol (ditetradec-7-enoyl, n-C14:1) → H+ + Tetradecenoate (n-C14:1) + 1-Acyl-sn-glycero-3-phosphoglycerol (n-C14:1)  (periplasm)
   Genes: G_CUJ64240__46__1 [CUJ64240.1]

80. Lysophospholipase L1 (2-acylglycerophosphoglycerol, n-C14:1) (periplasm) (LPLIPAL1G141pp)
   H2O + 1-Acyl-sn-glycero-3-phosphoglycerol (n-C14:1) → H+ + Tetradecenoate (n-C14:1) + Glycerophosphoglycerol  (periplasm)
   Genes: G_CUI71469__46__1 [CUI71469.1]

81. Glycerophosphodiester phosphodiesterase (Glycerophosphoglycerol) (GPDDA4pp), EC 3.1.4.46
   H2O + Glycerophosphoglycerol → H+ + Glycerol + Glycerol 3-phosphate  (periplasm)
   Genes: G_CUI71553__46__1 [CUI71553.1]

82. Phosphatidylglycerol phosphate phosphatase (periplasm, n-C16:0) (PGPP160pp), EC 3.1.3.27
   H2O + Phosphatidylglycerophosphate (dihexadecanoyl, n-C16:0) → Phosphatidylglycerol (dihexadecanoyl, n-C16:0) + Phosphate  (periplasm)
   Genes: G_CUI86615__46__1 [CUI86615.1]